L-lysine biosynthesis V in an organism or community that the file does not name
Subsystem of L_lactis_310 (DriesClose/Validation-PaRMMoSaHN), a genome-scale metabolic model of an organism or community that the file does not name. It holds 6 reactions and 4 genes.

- H+ + CoA + Homocitrate <=> H2O + 2-Oxoglutarate + Acetyl-CoA in the cytosol. acetyl-CoA:2-oxoglutarate C-acetyltransferase (thioester-hydrolysing, carboxymethyl forming) (EC 2.3.3.14, 4.1.3.21), no gene assigned.
- 2-Oxoglutarate + L-2-Aminoadipate <=> L-Glutamate + 2-Oxoadipate in the cytosol. L-2-Aminoadipate:2-oxoglutarate aminotransferase (EC 2.6.1.39), encoded by MAHDIM_00625 or MAHDIM_10410.
- NAD + Isocitrate => CO2 + NADH + 2-Oxoglutarate in the cytosol. Isocitrate:NAD+ oxidoreductase (decarboxylating) (EC 1.1.1.87, 1.1.1.286), encoded by MAHDIM_03780 or MAHDIM_06870.
- NAD + Homoisocitrate => CO2 + NADH + 2-Oxoadipate in the cytosol. (1R,2S)-1-hydroxybutane-1,2,4-tricarboxylate:NAD+ oxidoreductase (decarboxylating) (EC 1.1.1.87, 1.1.1.286), encoded by MAHDIM_03780 or MAHDIM_06870.
- NAD + D-threo-Isocitric acid => CO2 + NADH + 2-Oxoglutarate in the cytosol. Isocitrate:NAD+ oxidoreductase (decarboxylating) (EC 1.1.1.87, 1.1.1.286), encoded by MAHDIM_03780 or MAHDIM_06870.
- NAD + D-erythro-Isocitric acid => CO2 + NADH + 2-Oxoglutarate in the cytosol. Isocitrate:NAD+ oxidoreductase (decarboxylating) (EC 1.1.1.87, 1.1.1.286), encoded by MAHDIM_03780 or MAHDIM_06870.

Genes: MAHDIM_03780, MAHDIM_06870, MAHDIM_00625, MAHDIM_10410